BPE_RA4 (Devlin-Moyer/macaw): Fatty acid biosynthesis
Organism: an organism or community that the file does not name
43 reactions and 51 genes.

reaction | equation | compartment | EC | gene rule | PMID
acetyl-CoA:carbon-dioxide ligase (ADP-forming) | ATP + Acetyl-CoA + HCO3- <-> ADP + Orthophosphate + Malonyl-CoA | system | 6.4.1.2 | BP0449 or BP0889 or BP2996 or BP1910 or BP3591 or BP2997 or BP0883 | -
Malonyl-CoA:[acyl-carrier-protein] S-malonyltransferase | Malonyl-CoA + Acyl-carrier protein <-> CoA + Malonyl-[acyl-carrier protein] | system | 2.3.1.39, 2.3.1.85, 2.3.1.86, 2.3.1.- | BP2442 | -
Acyl-[acyl-carrier-protein]:malonyl-[acyl-carrier-protein] C-acyltransferase (decarboxylating) | Malonyl-[acyl-carrier protein] + Acetyl-[acyl-carrier protein] <-> CO2 + Acyl-carrier protein + Acetoacetyl-[acp] | system | 2.3.1.41, 2.3.1.85, 2.3.1.86, 2.3.1.179 | BP2439 | -
dodecanoyl-[acyl-carrier-protein]:malonyl-[acyl-carrier-protein] C-acyltransferase (decarboxylating) | Malonyl-[acyl-carrier protein] + Dodecanoyl-[acyl-carrier protein] <-> CO2 + Acyl-carrier protein + 3-Oxotetradecanoyl-[acp] | system | 2.3.1.41, 2.3.1.85, 2.3.1.86, 2.3.1.179 | BP2439 | -
butyryl-[acyl-carrier protein]:malonyl-[acyl-carrier-protein] C-acyltransferase (decarboxylating) | Malonyl-[acyl-carrier protein] + Butyryl-[acp] <-> CO2 + Acyl-carrier protein + 3-Oxohexanoyl-[acp] | system | 2.3.1.41, 2.3.1.85, 2.3.1.86, 2.3.1.179 | BP2439 | -
hexanoyl-[acyl-carrier protein]:malonyl-[acyl-carrier-protein] C-acyltransferase (decarboxylating) | Malonyl-[acyl-carrier protein] + Hexanoyl-[acp] <-> CO2 + Acyl-carrier protein + 3-Oxooctanoyl-[acp] | system | 2.3.1.41, 2.3.1.85, 2.3.1.86, 2.3.1.179 | BP2439 | -
Octanoyl-[acyl-carrier protein]:malonyl-[acyl-carrier-protein] C-acyltransferase (decarboxylating) | Malonyl-[acyl-carrier protein] + Octanoyl-[acp] <-> CO2 + Acyl-carrier protein + 3-Oxodecanoyl-[acp] | system | 2.3.1.41, 2.3.1.85, 2.3.1.86, 2.3.1.179 | BP2439 | -
Decanoyl-[acyl-carrier protein]:malonyl-[acyl-carrier-protein] C-acyltransferase (decarboxylating) | Malonyl-[acyl-carrier protein] + Decanoyl-[acp] <-> CO2 + Acyl-carrier protein + 3-Oxododecanoyl-[acp] | system | 2.3.1.41, 2.3.1.85, 2.3.1.86, 2.3.1.179 | BP2439 | -
Tetradecanoyl-[acyl-carrier protein]:malonyl-[acyl-carrier-protein] C-acyltransferase (decarboxylating) | Malonyl-[acyl-carrier protein] + Tetradecanoyl-[acp] <-> CO2 + Acyl-carrier protein + 3-Oxohexadecanoyl-[acp] | system | 2.3.1.41, 2.3.1.85, 2.3.1.86, 2.3.1.179 | BP2439 | -
(3R)-3-Hydroxypalmitoyl-[acyl-carrier-protein]:NADP+ oxidoreductase | NADP+ + (3R)-3-Hydroxypalmitoyl-[acyl-carrier protein] <-> NADPH + H+ + 3-Oxohexadecanoyl-[acp] | system | 1.1.1.100, 2.3.1.85, 2.3.1.86, 2.3.1.- | BP2441 or BP2554 or BP2854 or BP0772 or BP1128 or BP1785 or BP2841 or BP2094 or BP1672 or BP1668 or BP0859 or BP1923 or BP0229 or BP1163 or BP0464 or BP2454 or BP1222 or BP3244 or BP0219 or BP1645 or BP1132 or BP0466 or BP2770 or BP2726 or BP0813 or BP1581 or BP3010 or BP1686 or BP3542 or BP1103 or BP1671 or BP1655 | -
(3R)-3-Hydroxydodecanoyl-[acyl-carrier-protein]:NADP+ oxidoreductase | NADP+ + (R)-3-Hydroxydodecanoyl-[acp] <-> NADPH + H+ + 3-Oxododecanoyl-[acp] | system | 1.1.1.100, 2.3.1.85, 2.3.1.86, 2.3.1.- | BP2441 or BP2554 or BP2854 or BP0772 or BP1128 or BP1785 or BP2841 or BP2094 or BP1672 or BP1668 or BP0859 or BP1923 or BP0229 or BP1163 or BP0464 or BP2454 or BP1222 or BP3244 or BP0219 or BP1645 or BP1132 or BP0466 or BP2770 or BP2726 or BP0813 or BP1581 or BP3010 or BP1686 or BP3542 or BP1103 or BP1671 or BP1655 | -
(3R)-3-Hydroxydecanoyl-[acyl-carrier-protein]:NADP+ oxidoreductase | NADP+ + (3R)-3-Hydroxydecanoyl-[acyl-carrier protein] <-> NADPH + 3-Oxodecanoyl-[acp] | system | 1.1.1.100, 2.3.1.85, 2.3.1.86, 2.3.1.- | BP2441 or BP2554 or BP2854 or BP0772 or BP1128 or BP1785 or BP2841 or BP2094 or BP1672 or BP1668 or BP0859 or BP1923 or BP0229 or BP1163 or BP0464 or BP2454 or BP1222 or BP3244 or BP0219 or BP1645 or BP1132 or BP0466 or BP2770 or BP2726 or BP0813 or BP1581 or BP3010 or BP1686 or BP3542 or BP1103 or BP1671 or BP1655 | -
(3R)-3-Hydroxyoctanoyl-[acyl-carrier-protein]:NADP+ oxidoreductase | NADP+ + (3R)-3-Hydroxyoctanoyl-[acyl-carrier protein] <-> NADPH + H+ + 3-Oxooctanoyl-[acp] | system | 1.1.1.100, 2.3.1.85, 2.3.1.86, 2.3.1.- | BP2441 or BP2554 or BP2854 or BP0772 or BP1128 or BP1785 or BP2841 or BP2094 or BP1672 or BP1668 or BP0859 or BP1923 or BP0229 or BP1163 or BP0464 or BP2454 or BP1222 or BP3244 or BP0219 or BP1645 or BP1132 or BP0466 or BP2770 or BP2726 or BP0813 or BP1581 or BP3010 or BP1686 or BP3542 or BP1103 or BP1671 or BP1655 | -
(3R)-3-Hydroxyhexanoyl-[acyl-carrier-protein]:NADP+ oxidoreductase | NADP+ + (R)-3-Hydroxyhexanoyl-[acp] <-> NADPH + H+ + 3-Oxohexanoyl-[acp] | system | 1.1.1.100, 2.3.1.85, 2.3.1.86, 2.3.1.- | BP2441 or BP2554 or BP2854 or BP0772 or BP1128 or BP1785 or BP2841 or BP2094 or BP1672 or BP1668 or BP0859 or BP1923 or BP0229 or BP1163 or BP0464 or BP2454 or BP1222 or BP3244 or BP0219 or BP1645 or BP1132 or BP0466 or BP2770 or BP2726 or BP0813 or BP1581 or BP3010 or BP1686 or BP3542 or BP1103 or BP1671 or BP1655 | -
(3R)-3-Hydroxytetradecanoyl-[acyl-carrier-protein]:NADP+ oxidoreductase | NADP+ + (3R)-3-Hydroxytetradecanoyl-[acyl-carrier protein] <-> NADPH + H+ + 3-Oxotetradecanoyl-[acp] | system | 1.1.1.100, 2.3.1.85, 2.3.1.86, 2.3.1.- | BP2441 or BP2554 or BP2854 or BP0772 or BP1128 or BP1785 or BP2841 or BP2094 or BP1672 or BP1668 or BP0859 or BP1923 or BP0229 or BP1163 or BP0464 or BP2454 or BP1222 or BP3244 or BP0219 or BP1645 or BP1132 or BP0466 or BP2770 or BP2726 or BP0813 or BP1581 or BP3010 or BP1686 or BP3542 or BP1103 or BP1671 or BP1655 | -
(3R)-3-Hydroxybutanoyl-[acyl-carrier protein]:NADP+ oxidoreductase | NADP+ + (3R)-3-Hydroxybutanoyl-[acyl-carrier protein] <-> NADPH + H+ + Acetoacetyl-[acp] | system | 1.1.1.100, 2.3.1.85, 2.3.1.86, 2.3.1.- | BP2441 or BP2554 or BP2854 or BP0772 or BP1128 or BP1785 or BP2841 or BP2094 or BP1672 or BP1668 or BP0859 or BP1923 or BP0229 or BP1163 or BP0464 or BP2454 or BP1222 or BP3244 or BP0219 or BP1645 or BP1132 or BP0466 or BP2770 or BP2726 or BP0813 or BP1581 or BP3010 or BP1686 or BP3542 or BP1103 or BP1671 or BP1655 | -
acetyl-CoA:malonyl-[acyl-carrier protein] C-acetyltransferase (decarboxylating) | Acetyl-CoA + Malonyl-[acyl-carrier protein] <-> CoA + CO2 + Acetoacetyl-[acp] | system | 2.3.1.180 | BP2443 | -
3oxoacyl-acp synthase (c18:0) | Malonyl-[acyl-carrier protein] + Hexadecanoyl-[acp] -> CO2 + Acyl-carrier protein + 3-Oxostearoyl-[acp] | system | 2.3.1.41, 2.3.1.179, 2.3.1.199, 2.3.1.- | BP2439 | -
3oxoacyl-acp reductase (c18:0) | NADPH + H+ + 3-Oxostearoyl-[acp] <-> NADP+ + (R)-3-Hydroxyoctadecanoyl-[acp] | system | 1.1.1.100, 2.3.1.- | BP2441 or BP2554 or BP2854 or BP0772 or BP1128 or BP1785 or BP2841 or BP2094 or BP1672 or BP1668 or BP0859 or BP1923 or BP0229 or BP1163 or BP0464 or BP2454 or BP1222 or BP3244 or BP0219 or BP1645 or BP1132 or BP0466 or BP2770 or BP2726 or BP0813 or BP1581 or BP3010 or BP1686 or BP3542 or BP1103 or BP1671 or BP1655 | -
3hydroxyacyl-acp dehydratase (c18:0) | (R)-3-Hydroxyoctadecanoyl-[acp] <-> H2O + (2E)-Octadecenoyl-[acp] | system | 2.3.1.-, 4.2.1.- | BP1430 | -
octadecanoyl-[acp]:NAD+ trans-2-oxidoreductase | NADH + H+ + (2E)-Octadecenoyl-[acp] <-> NAD+ + Octadecanoyl-[acyl-carrier protein] | system | 1.3.1.9, 1.3.1.-, 2.3.1.- | BP1002 or BP3215 | -
Palmitate:CoA ligase (AMP-forming) | ATP + CoA + Hexadecanoic acid <-> Diphosphate + AMP + Palmitoyl-CoA | system | 6.2.1.3 | BP2811 or BP2870 or BP0778 or BP0329 or BP0930 or BP1099 | -
(3R)-3-Hydroxybutanoyl-[acyl-carrier-protein] hydro-lyase | (3R)-3-Hydroxybutanoyl-[acyl-carrier protein] <-> H2O + But-2-enoyl-[acyl-carrier protein] | system | 2.3.1.85, 2.3.1.86, 2.3.1.-, 4.2.1.59 | BP1430 | -
butyryl-[acp]:NAD+ trans-2-oxidoreductase | NAD+ + Butyryl-[acp] <-> NADH + H+ + But-2-enoyl-[acyl-carrier protein] | system | 1.3.1.9, 2.3.1.- | BP1002 or BP3215 | -
butyryl-[acp]:NADP+ trans-2-oxidoreductase | NADP+ + Butyryl-[acp] <-> NADPH + H+ + But-2-enoyl-[acyl-carrier protein] | system | 1.3.1.10, 1.3.1.39, 1.3.1.104, 2.3.1.85 | BP0229 or BP1163 or BP1002 or BP3215 | -
(3R)-3-Hydroxybutanoyl-[acyl-carrier-protein] hydro-lyase | (3R)-3-Hydroxydecanoyl-[acyl-carrier protein] <-> H2O + trans-Dec-2-enoyl-[acp] | system | 2.3.1.85, 2.3.1.86, 2.3.1.-, 4.2.1.59 | BP1430 | -
decanoyl-[acp]:NAD+ trans-2-oxidoreductase | NAD+ + Decanoyl-[acp] <-> NADH + H+ + trans-Dec-2-enoyl-[acp] | system | 1.3.1.9, 2.3.1.- | BP1002 or BP3215 | -
decanoyl-[acp]:NADP+ trans-2-oxidoreductase | NADP+ + Decanoyl-[acp] <-> NADPH + H+ + trans-Dec-2-enoyl-[acp] | system | 1.3.1.10, 1.3.1.39, 1.3.1.104, 2.3.1.85 | BP0229 or BP1163 or BP1002 or BP3215 | -
(3R)-3-Hydroxybutanoyl-[acyl-carrier-protein] hydro-lyase; | (3R)-3-Hydroxyoctanoyl-[acyl-carrier protein] <-> H2O + trans-Oct-2-enoyl-[acp] | system | 2.3.1.85, 2.3.1.86, 2.3.1.-, 4.2.1.59 | BP1430 | -
octanoyl-[acp]:NAD+ trans-2-oxidoreductase | NAD+ + Octanoyl-[acp] <-> NADH + H+ + trans-Oct-2-enoyl-[acp] | system | 1.3.1.9, 2.3.1.- | BP1002 or BP3215 | -
octanoyl-[acp]:NADP+ trans-2-oxidoreductase | NADP+ + Octanoyl-[acp] <-> NADPH + H+ + trans-Oct-2-enoyl-[acp] | system | 1.3.1.10, 1.3.1.39, 1.3.1.104, 2.3.1.85 | BP0229 or BP1163 or BP1002 or BP3215 | -
(3R)-3-hydroxypalmitoyl-[acyl-carrier-protein] hydro-lyase | (3R)-3-Hydroxypalmitoyl-[acyl-carrier protein] <-> H2O + trans-Hexadec-2-enoyl-[acp] | system | 2.3.1.85, 2.3.1.86, 2.3.1.-, 4.2.1.59 | BP1430 | -
hexadecanoyl-[acp]:NAD+ trans-2-oxidoreductase | NAD+ + Hexadecanoyl-[acp] <-> NADH + H+ + trans-Hexadec-2-enoyl-[acp] | system | 1.3.1.9, 2.3.1.- | BP1002 or BP3215 | -
hexadecanoyl-[acp]:NADP+ trans-2-oxidoreductase | NADP+ + Hexadecanoyl-[acp] <-> NADPH + H+ + trans-Hexadec-2-enoyl-[acp] | system | 1.3.1.10, 1.3.1.39, 1.3.1.104, 2.3.1.85 | BP0229 or BP1163 or BP1002 or BP3215 | -
(3R)-3-Hydroxypalmitoyl-[acyl-carrier-protein] hydro-lyase | (3R)-3-Hydroxytetradecanoyl-[acyl-carrier protein] <-> H2O + trans-Tetradec-2-enoyl-[acp] | system | 2.3.1.85, 2.3.1.86, 2.3.1.-, 4.2.1.59 | BP1430 | -
tetradecanoyl-[acp]:NAD+ trans-2-oxidoreductase | NAD+ + Tetradecanoyl-[acp] <-> NADH + H+ + trans-Tetradec-2-enoyl-[acp] | system | 1.3.1.9, 2.3.1.- | BP1002 or BP3215 | -
tetradecanoyl-[acp]:NADP+ trans-2-oxidoreductase | NADP+ + Tetradecanoyl-[acp] <-> NADPH + H+ + trans-Tetradec-2-enoyl-[acp] | system | 1.3.1.10, 1.3.1.39, 1.3.1.104, 2.3.1.85 | BP0229 or BP1163 or BP1002 or BP3215 | -
dodecanoyl-[acp]:NAD+ trans-2-oxidoreductase | NAD+ + Dodecanoyl-[acyl-carrier protein] <-> NADH + H+ + trans-Dodec-2-enoyl-[acp] | system | 1.3.1.9, 2.3.1.- | BP1002 or BP3215 | -
dodecanoyl-[acp]:NADP+ trans-2-oxidoreductase | NADP+ + Dodecanoyl-[acyl-carrier protein] <-> NADPH + H+ + trans-Dodec-2-enoyl-[acp] | system | 1.3.1.10, 1.3.1.39, 1.3.1.104, 2.3.1.85 | BP0229 or BP1163 or BP1002 or BP3215 | -
(3R)-3-Hydroxybutanoyl-[acyl-carrier-protein] hydro-lyase | (R)-3-Hydroxydodecanoyl-[acp] <-> H2O + trans-Dodec-2-enoyl-[acp] | system | 2.3.1.85, 2.3.1.86, 2.3.1.-, 4.2.1.59 | BP1430 | -
(3R)-3-Hydroxybutanoyl-[acyl-carrier-protein] hydro-lyase | (R)-3-Hydroxyhexanoyl-[acp] <-> H2O + trans-Hex-2-enoyl-[acp] | system | 2.3.1.85, 2.3.1.86, 2.3.1.-, 4.2.1.59 | BP1430 | -
hexanoyl-[acp]:NAD+ trans-2-oxidoreductase | NAD+ + Hexanoyl-[acp] <-> NADH + H+ + trans-Hex-2-enoyl-[acp] | system | 1.3.1.9, 2.3.1.- | BP1002 or BP3215 | -
hexanoyl-[acp]:NADP+ trans-2-oxidoreductase | NADP+ + Hexanoyl-[acp] <-> NADPH + H+ + trans-Hex-2-enoyl-[acp] | system | 1.3.1.10, 1.3.1.39, 1.3.1.104, 2.3.1.85 | BP0229 or BP1163 or BP1002 or BP3215 | -

Genes: BP0449, BP0889, BP2996, BP1910, BP3591, BP2997, BP0883, BP2811, BP2870, BP0778, BP0329, BP0930, BP1099, BP2442, BP2439, BP1430, BP1002, BP3215, BP0229, BP1163, BP2441, BP2554, BP2854, BP0772, BP1128, BP1785, BP2841, BP2094, BP1672, BP1668, BP0859, BP1923, BP0464, BP2454, BP1222, BP3244, BP0219, BP1645, BP1132, BP0466, BP2770, BP2726, BP0813, BP1581, BP3010, BP1686, BP3542, BP1103, BP1671, BP1655, BP2443